A KEGG organism pathway
Organism: Paenibacillus polymyxa Sb3-1 (Prokaryotes > Bacteria > Bacilli > Paenibacillus) (part 2 of 2)
Genes are placed on KEGG's reference pathway by orthology. The organism may not use every step.

Further reactions
  L-Tyrosine <=> 3-(4-Hydroxyphenyl)pyruvate. L-Tyrosine + 2-Oxoglutarate <=> 3-(4-Hydroxyphenyl)pyruvate + L-Glutamate (R00734, EC 2.6.1.9). Catalysed by histidinol-phosphate aminotransferase: RE92_22160.
  Dimethylallyl diphosphate <=> tRNA containing 6-isopentenyladenosine. Dimethylallyl diphosphate + tRNA adenine <=> Diphosphate + tRNA containing 6-isopentenyladenosine (R01122, EC 2.5.1.75). Catalysed by tRNA dimethylallyltransferase: RE92_22735.
  Dimethylallyl diphosphate <=> 1-Hydroxy-2-methyl-2-butenyl 4-diphosphate. Dimethylallyl diphosphate + 2 Oxidized ferredoxin + H2O <=> 1-Hydroxy-2-methyl-2-butenyl 4-diphosphate + 2 Reduced ferredoxin + 2 H+ (R08210, EC 1.17.7.4). Catalysed by 4-hydroxy-3-methylbut-2-en-1-yl diphosphate reductase: RE92_04575.
  Chorismate <=> 3-[(1-Carboxyvinyl)oxy]benzoate. Chorismate <=> 3-[(1-Carboxyvinyl)oxy]benzoate + H2O (R10666, EC 4.2.1.151). Catalysed by chorismate dehydratase: RE92_22095.
  3-[(1-Carboxyvinyl)oxy]benzoate <=> 6-Amino-6-deoxyfutalosine. S-Adenosyl-L-methionine + 3-[(1-Carboxyvinyl)oxy]benzoate + H2O <=> 6-Amino-6-deoxyfutalosine + L-Methionine + HCO3- (R10667, EC 2.5.1.120). Catalysed by aminodeoxyfutalosine synthase: RE92_16725.
  Dehypoxanthine futalosine <=> Cyclic dehypoxanthine futalosine. Dehypoxanthine futalosine + S-Adenosyl-L-methionine <=> Cyclic dehypoxanthine futalosine + 5'-Deoxyadenosine + L-Methionine (R08588, EC 1.21.98.1). Catalysed by cyclic dehypoxanthinyl futalosine synthase: RE92_04630.
  Cyclic dehypoxanthine futalosine <=> 1,4-Dihydroxy-6-naphthoate. Cyclic dehypoxanthine futalosine <=> 1,4-Dihydroxy-6-naphthoate + Glycerone (R08589, EC 4.1.99.29). Catalysed by 5,8-dihydroxy-2-naphthoate synthase: RE92_16775.
  Menaquinone <=> Menaquinol. Menaquinone + H+ + NADH <=> Menaquinol + NAD+ (R02964, EC 1.6.5.2). Catalysed by NAD(P)H dehydrogenase (quinone): RE92_02725, RE92_08285, RE92_18730; NAD(P)H dehydrogenase (quinone): RE92_15780; NAD(P)H dehydrogenase (quinone): RE92_10440, RE92_12280.
  Futalosine <=> Dehypoxanthine futalosine. Futalosine + H2O <=> Dehypoxanthine futalosine + Hypoxanthine (R08587, EC 3.2.2.26). Catalysed by futalosine hydrolase: RE92_16780.
  Phylloquinol <=> Phylloquinone. Phylloquinone + NADH + H+ <=> Phylloquinol + NAD+ (R03816, EC 1.6.5.2). Catalysed by NAD(P)H dehydrogenase (quinone): RE92_02725, RE92_08285, RE92_18730; NAD(P)H dehydrogenase (quinone): RE92_15780; NAD(P)H dehydrogenase (quinone): RE92_10440, RE92_12280.
  (S)-2-Acetolactate <=> (R)-Acetoin. (S)-2-Acetolactate <=> (R)-Acetoin + CO2 (R02948, EC 4.1.1.5). Catalysed by acetolactate decarboxylase: RE92_01690.
  2-Oxoglutarate <=> Succinyl-CoA. 2-Oxoglutarate + CoA + NAD+ <=> Succinyl-CoA + CO2 + NADH + H+ (R08549, EC 1.2.1.105). Catalysed by 2-oxoglutarate dehydrogenase E1 component: RE92_04920; dihydrolipoyl dehydrogenase: RE92_08585, RE92_21740, RE92_23205; 2-oxoglutarate dehydrogenase E2 component (dihydrolipoamide succinyltransferase): RE92_04915.
  L-Glutamate <=> 2-Oxoglutarate. 2 L-Glutamate + NADP+ <=> L-Glutamine + 2-Oxoglutarate + NADPH + H+ (R00114, EC 1.4.1.13). Catalysed by glutamate synthase (NADPH) large chain: RE92_06105; glutamate synthase (NADPH) small chain: RE92_23220.
  L-Glutamate <=> L-Glutamyl 5-phosphate. ATP + L-Glutamate <=> ADP + L-Glutamyl 5-phosphate (R00239, EC 2.7.2.11). Catalysed by glutamate 5-kinase: RE92_22390.
  L-Glutamate <=> N-Acetyl-L-glutamate. Acetyl-CoA + L-Glutamate <=> CoA + N-Acetyl-L-glutamate (R00259, EC 2.3.1.1). Catalysed by amino-acid N-acetyltransferase: RE92_20065; glutamate N-acetyltransferase / amino-acid N-acetyltransferase: RE92_14330; N-acetylglutamate synthase: RE92_17485.
  N-Acetyl-L-glutamate <=> N-Acetyl-L-glutamate 5-phosphate. ATP + N-Acetyl-L-glutamate <=> ADP + N-Acetyl-L-glutamate 5-phosphate (R02649, EC 2.7.2.8). Catalysed by acetylglutamate kinase: RE92_14335.
  L-Glutamate + L-Aspartate 4-semialdehyde <=> 2-Oxoglutarate + L-2,4-Diaminobutanoate (R06977, EC 2.6.1.76). Catalysed by diaminobutyrate-2-oxoglutarate transaminase: RE92_00500, RE92_23240.
  Links L-2,4-Diaminobutanoate and 1,3-Diaminopropane. L-2,4-Diaminobutanoate <=> 1,3-Diaminopropane + CO2 (R07650, EC 4.1.1.86). Catalysed by L-2,4-diaminobutyrate decarboxylase: RE92_18890.
  Uroporphyrinogen I <=> Coproporphyrinogen I. Uroporphyrinogen I <=> Coproporphyrinogen I + 4 CO2 (R04972, EC 4.1.1.37). Catalysed by uroporphyrinogen decarboxylase: RE92_03435.
  Coproporphyrinogen III <=> Coproporphyrin III. Coproporphyrinogen III + 3 Oxygen <=> Coproporphyrin III + 3 Hydrogen peroxide (R04178, EC 1.3.3.15). Catalysed by protoporphyrinogen/coproporphyrinogen III oxidase: RE92_03425, RE92_19170.
  Heme <=> Heme O. Heme + H2O + trans,trans-Farnesyl diphosphate <=> Heme O + Diphosphate (R07411, EC 2.5.1.141). Catalysed by heme o synthase: RE92_16615.
  Heme O <=> Heme A. Heme O + H2O + 2 Acceptor <=> Heme A + 2 Reduced acceptor (R07412, EC 1.17.99.9). Catalysed by heme a synthase: RE92_16675.
  Heme <=> 5-Oxo-delta-bilirubin. Heme + 5 Reduced acceptor + 4 Oxygen <=> 5-Oxo-delta-bilirubin + Fe2+ + Formaldehyde + 5 Acceptor + 4 H2O (R10468, EC 1.14.99.48). Catalysed by heme oxygenase (staphylobilin-producing): RE92_15910.
  3-Phospho-D-glycerate <=> 3-Phospho-D-glyceroyl phosphate. ATP + 3-Phospho-D-glycerate <=> ADP + 3-Phospho-D-glyceroyl phosphate (R01512, EC 2.7.2.3). Catalysed by phosphoglycerate kinase: pgk (RE92_10750).
  3-Phospho-D-glycerate <=> 3-Phosphonooxypyruvate. 3-Phospho-D-glycerate + NAD+ <=> 3-Phosphonooxypyruvate + NADH + H+ (R01513, EC 1.1.1.95). Catalysed by D-3-phosphoglycerate dehydrogenase / 2-oxoglutarate reductase: RE92_21945.
  L-Serine <=> Pyruvate. L-Serine <=> Pyruvate + Ammonia (R00220, EC 4.3.1.17, 4.3.1.19). Catalysed by L-serine dehydratase: RE92_09765, RE92_09770; threonine dehydratase: RE92_07615.
  L-Serine <=> O-Phospho-L-serine. O-Phospho-L-serine + H2O <=> L-Serine + Orthophosphate (R00582, EC 3.1.3.3). Catalysed by phosphoserine phosphatase: RE92_23025.
  O-Phospho-L-serine <=> 3-Phosphonooxypyruvate. O-Phospho-L-serine + 2-Oxoglutarate <=> 3-Phosphonooxypyruvate + L-Glutamate (R04173, EC 2.6.1.52). Catalysed by phosphoserine aminotransferase: RE92_04560.
  L-Cystathionine <=> L-Cysteine. L-Cystathionine + H2O <=> L-Cysteine + Ammonia + 2-Oxobutanoate (R01001, EC 4.4.1.1). Catalysed by cystathionine gamma-lyase / homocysteine desulfhydrase: RE92_01315.
  L-Cystathionine <=> L-Homocysteine. L-Cystathionine + H2O <=> L-Homocysteine + Ammonia + Pyruvate (R01286, EC 4.4.1.13). Catalysed by cysteine-S-conjugate beta-lyase: RE92_04635.
  L-Homocysteine <=> L-Methionine. 5-Methyltetrahydrofolate + L-Homocysteine <=> Tetrahydrofolate + L-Methionine (R00946, EC 2.1.1.13). Catalysed by 5-methyltetrahydrofolate--homocysteine methyltransferase: RE92_23035; methionine synthase / methylenetetrahydrofolate reductase (NADH): RE92_21240.
  2-(2'-Methylthio)ethylmalic acid <=> 3-(2'-Methylthio)ethylmalic acid (R08620, EC 4.2.1.170). Catalysed by 3-isopropylmalate/(R)-2-methylmalate dehydratase large subunit: RE92_22480.
  2-Oxo-5-methylthiopentanoic acid <=> Homomethionine. 2-Oxo-5-methylthiopentanoic acid + L-Amino acid <=> Homomethionine + 2-Oxo acid (R08622, EC 2.6.1.-). Catalysed by branched-chain amino acid aminotransferase: RE92_17925.
  L-Homocysteine <=> L-Methionine. 5-Methyltetrahydropteroyltri-L-glutamate + L-Homocysteine <=> Tetrahydropteroyltri-L-glutamate + L-Methionine (R04405, EC 2.1.1.14). Catalysed by 5-methyltetrahydropteroyltriglutamate--homocysteine methyltransferase: RE92_13425.
  L-Homocysteine <=> L-Methionine. S-Methyl-L-methionine + L-Homocysteine <=> 2 L-Methionine (R11063, EC 2.1.1.10). Catalysed by homocysteine S-methyltransferase: mmuM (RE92_12530).
  D-Glycerate <=> 2-Phospho-D-glycerate. D-Glycerate + ATP <=> 2-Phospho-D-glycerate + ADP (R08572, EC 2.7.1.165). Catalysed by glycerate 2-kinase: RE92_12205.
  2-Phospho-D-glycerate <=> Phosphoenolpyruvate. 2-Phospho-D-glycerate <=> Phosphoenolpyruvate + H2O (R00658, EC 4.2.1.11). Catalysed by enolase 1/2/3: eno (RE92_10735).
  2-Phospho-D-glycerate <=> 3-Phospho-D-glycerate (R01518, EC 5.4.2.11, 5.4.2.12). Catalysed by 2,3-bisphosphoglycerate-dependent phosphoglycerate mutase: RE92_11135, RE92_12125, gpmA (RE92_13005); 2,3-bisphosphoglycerate-independent phosphoglycerate mutase: RE92_10740.
  Ammonia <=> L-Glutamine. L-Glutamine + H2O <=> L-Glutamate + Ammonia (R00256, EC 3.5.1.2, 6.3.5.5). Catalysed by glutaminase: RE92_23705; carbamoyl-phosphate synthase large subunit: RE92_20615; carbamoyl-phosphate synthase small subunit: RE92_20610; phosphoribosylformylglycinamidine synthase subunit PurQ / glutaminase: RE92_07750.
  L-Proline <=> (S)-1-Pyrroline-5-carboxylate. L-Proline + NAD+ <=> (S)-1-Pyrroline-5-carboxylate + NADH + H+ (R01248, EC 1.5.1.2). Catalysed by pyrroline-5-carboxylate reductase: RE92_22380.
  L-Proline <=> (S)-1-Pyrroline-5-carboxylate. L-Proline + NADP+ <=> (S)-1-Pyrroline-5-carboxylate + NADPH + H+ (R01251, EC 1.5.1.2). Catalysed by pyrroline-5-carboxylate reductase: RE92_22380.
  ATP + Glycerol <=> ADP + sn-Glycerol 3-phosphate (R00847, EC 2.7.1.30). Catalysed by glycerol kinase: RE92_16435, glpK (RE92_17685).
  Links Glycerol and Glycerone. Glycerol + NAD+ <=> Glycerone + NADH + H+ (R01034, EC 1.1.1.6). Catalysed by glycerol dehydrogenase: gldA (RE92_18545), RE92_20745, RE92_23630.
  Links D-Glyceraldehyde and D-Glycerate. D-Glyceraldehyde + NAD+ + H2O <=> D-Glycerate + NADH + H+ (R01752, EC 1.2.1.3). Catalysed by aldehyde dehydrogenase (NAD+): RE92_11300.
  CDP-diacylglycerol <=> Phosphatidylserine. CDP-diacylglycerol + L-Serine <=> CMP + Phosphatidylserine (R01800, EC 2.7.8.8). Catalysed by CDP-diacylglycerol---serine O-phosphatidyltransferase: RE92_08455, RE92_14690.
  Phosphatidylserine <=> Phosphatidylethanolamine. Phosphatidylserine <=> Phosphatidylethanolamine + CO2 (R02055, EC 4.1.1.65). Catalysed by phosphatidylserine decarboxylase: RE92_16970.
  Phosphatidate <=> CDP-diacylglycerol. CTP + Phosphatidate <=> Diphosphate + CDP-diacylglycerol (R01799, EC 2.7.7.41). Catalysed by phosphatidate cytidylyltransferase: RE92_02230, RE92_12265.
  Phosphatidate <=> 1-Acyl-sn-glycerol 3-phosphate. Phosphatidate + CoA <=> 1-Acyl-sn-glycerol 3-phosphate + Acyl-CoA (R02241, EC 2.3.1.51). Catalysed by 1-acyl-sn-glycerol-3-phosphate acyltransferase: RE92_21995.
  1,2-Diacyl-sn-glycerol <=> Phosphatidate. ATP + 1,2-Diacyl-sn-glycerol <=> ADP + Phosphatidate (R02240, EC 2.7.1.107). Catalysed by diacylglycerol kinase (ATP): RE92_07515.
  Phosphatidylethanolamine <=> Phosphatidyl-N-methylethanolamine. S-Adenosyl-L-methionine + Phosphatidylethanolamine <=> S-Adenosyl-L-homocysteine + Phosphatidyl-N-methylethanolamine (R02056, EC 2.1.1.17). Catalysed by phosphatidylethanolamine/phosphatidyl-N-methylethanolamine N-methyltransferase: RE92_22175.
  Phosphatidyl-N-methylethanolamine <=> Phosphatidyl-N-dimethylethanolamine. S-Adenosyl-L-methionine + Phosphatidyl-N-methylethanolamine <=> S-Adenosyl-L-homocysteine + Phosphatidyl-N-dimethylethanolamine (R03424, EC 2.1.1.71). Catalysed by phosphatidylethanolamine/phosphatidyl-N-methylethanolamine N-methyltransferase: RE92_22175.
  Phosphatidyl-N-dimethylethanolamine <=> Phosphatidylcholine. S-Adenosyl-L-methionine + Phosphatidyl-N-dimethylethanolamine <=> S-Adenosyl-L-homocysteine + Phosphatidylcholine (R01320, EC 2.1.1.71). Catalysed by phosphatidylethanolamine/phosphatidyl-N-methylethanolamine N-methyltransferase: RE92_22175.
  ADP <=> ATP. ATP + NDP <=> ADP + Nucleoside triphosphate (R00331, EC 2.7.4.6). Catalysed by nucleoside-diphosphate kinase: RE92_22105.
  L-Glutamate 5-semialdehyde <=> L-Glutamyl 5-phosphate. L-Glutamate 5-semialdehyde + Orthophosphate + NADP+ <=> L-Glutamyl 5-phosphate + NADPH + H+ (R03313, EC 1.2.1.41). Catalysed by glutamate-5-semialdehyde dehydrogenase: proA (RE92_22385).
  N-Acetyl-L-glutamate 5-semialdehyde <=> N-Acetyl-L-glutamate 5-phosphate. N-Acetyl-L-glutamate 5-semialdehyde + Orthophosphate + NADP+ <=> N-Acetyl-L-glutamate 5-phosphate + NADPH + H+ (R03443, EC 1.2.1.38). Catalysed by N-acetyl-gamma-glutamyl-phosphate reductase: argC (RE92_14325).
  S-Adenosylmethioninamine + Putrescine <=> Spermidine. S-Adenosylmethioninamine + Putrescine <=> 5'-Methylthioadenosine + Spermidine (R01920, EC 2.5.1.16). Catalysed by spermidine synthase: RE92_00785, RE92_11095.
  sn-Glycerol 3-phosphate <=> Glycerone phosphate. sn-Glycerol 3-phosphate + NAD+ <=> Glycerone phosphate + NADH + H+ (R00842, EC 1.1.1.94). Catalysed by glycerol-3-phosphate dehydrogenase (NAD(P)+): gpsA (RE92_22015).
  sn-Glycerol 3-phosphate <=> Glycerone phosphate. sn-Glycerol 3-phosphate + NADP+ <=> Glycerone phosphate + NADPH + H+ (R00844, EC 1.1.1.94). Catalysed by glycerol-3-phosphate dehydrogenase (NAD(P)+): gpsA.
  sn-Glycerol 3-phosphate <=> Glycerone phosphate. sn-Glycerol 3-phosphate + FAD <=> Glycerone phosphate + FADH2 (R00848, EC 1.1.5.3). Catalysed by glycerol-3-phosphate dehydrogenase: RE92_13225.
  sn-Glycerol 3-phosphate <=> 1-Acyl-sn-glycerol 3-phosphate. Acyl phosphate + sn-Glycerol 3-phosphate <=> 1-Acyl-sn-glycerol 3-phosphate + Orthophosphate (R12241, EC 2.3.1.275). Catalysed by acyl phosphate:glycerol-3-phosphate acyltransferase: RE92_22010.
  D-Ribulose 5-phosphate <=> D-Xylulose 5-phosphate (R01529, EC 5.1.3.1). Catalysed by ribulose-phosphate 3-epimerase: RE92_21310.
  2-Polyprenyl-6-methoxy-1,4-benzoquinone <=> 2-Polyprenyl-3-methyl-6-methoxy-1,4-benzoquinone. 2-Polyprenyl-6-methoxy-1,4-benzoquinone + S-Adenosyl-L-methionine <=> 2-Polyprenyl-3-methyl-6-methoxy-1,4-benzoquinone + S-Adenosyl-L-homocysteine (R08774). Catalysed by demethylmenaquinone methyltransferase / 2-methoxy-6-polyprenyl-1,4-benzoquinol methylase: RE92_22080.
  D-Fructose 6-phosphate <=> D-Fructose 1,6-bisphosphate. ATP + D-Fructose 6-phosphate <=> ADP + D-Fructose 1,6-bisphosphate (R00756, EC 2.7.1.11). Catalysed by 6-phosphofructokinase 1: RE92_03350.
  D-Fructose 1,6-bisphosphate <=> Glycerone phosphate + D-Glyceraldehyde 3-phosphate (R01068, EC 4.1.2.13). Catalysed by fructose-bisphosphate aldolase, class II: RE92_11010.
  D-Glyceraldehyde 3-phosphate <=> Glycerone phosphate (R01015, EC 5.3.1.1). Catalysed by triosephosphate isomerase (TIM): tpiA (RE92_10745).
  D-Glyceraldehyde 3-phosphate <=> 3-Phospho-D-glyceroyl phosphate. D-Glyceraldehyde 3-phosphate + Orthophosphate + NAD+ <=> 3-Phospho-D-glyceroyl phosphate + NADH + H+ (R01061, EC 1.2.1.12). Catalysed by glyceraldehyde 3-phosphate dehydrogenase (phosphorylating): RE92_10755.
  D-Glyceraldehyde 3-phosphate + D-Fructose 6-phosphate <=> D-Erythrose 4-phosphate + D-Xylulose 5-phosphate. D-Fructose 6-phosphate + D-Glyceraldehyde 3-phosphate <=> D-Erythrose 4-phosphate + D-Xylulose 5-phosphate (R01067, EC 2.2.1.1). Catalysed by transketolase: RE92_05330, RE92_16440, RE92_16445.
  D-Glyceraldehyde 3-phosphate + Sedoheptulose 7-phosphate <=> D-Xylulose 5-phosphate + D-Ribose 5-phosphate. Sedoheptulose 7-phosphate + D-Glyceraldehyde 3-phosphate <=> D-Ribose 5-phosphate + D-Xylulose 5-phosphate (R01641, EC 2.2.1.1). Catalysed by transketolase: RE92_05330, RE92_16440, RE92_16445.
  D-Ribose 5-phosphate <=> 5-Phospho-alpha-D-ribose 1-diphosphate. ATP + D-Ribose 5-phosphate <=> AMP + 5-Phospho-alpha-D-ribose 1-diphosphate (R01049, EC 2.7.6.1). Catalysed by ribose-phosphate pyrophosphokinase: RE92_11505.
  D-Ribose 5-phosphate <=> D-Ribulose 5-phosphate (R01056, EC 5.3.1.6). Catalysed by ribose 5-phosphate isomerase A: RE92_02810.
  D-Glyceraldehyde 3-phosphate + Sedoheptulose 7-phosphate <=> D-Erythrose 4-phosphate + D-Fructose 6-phosphate. Sedoheptulose 7-phosphate + D-Glyceraldehyde 3-phosphate <=> D-Erythrose 4-phosphate + D-Fructose 6-phosphate (R08575, EC 2.2.1.2). Catalysed by transaldolase: RE92_02845.
  D-Fructose 6-phosphate <=> D-Fructose 1,6-bisphosphate. D-Fructose 1,6-bisphosphate + H2O <=> D-Fructose 6-phosphate + Orthophosphate (R00762, EC 3.1.3.11). Catalysed by fructose-1,6-bisphosphatase II: glpX (RE92_00975).
  L-2-Aminoadipate <=> 2-Oxoadipate. L-2-Aminoadipate + 2-Oxoglutarate <=> 2-Oxoadipate + L-Glutamate (R01939, EC 2.6.1.39). Catalysed by 2-aminoadipate transaminase: RE92_04530, RE92_20310.
  2-Oxoadipate <=> Glutaryl-CoA. 2-Oxoadipate + CoA + NAD+ <=> Glutaryl-CoA + CO2 + NADH + H+ (R01933, EC 1.2.1.-). Catalysed by dihydrolipoyl dehydrogenase: RE92_08585, RE92_21740, RE92_23205; 2-oxoglutarate dehydrogenase E2 component (dihydrolipoamide succinyltransferase): RE92_04915.
  Deacetylcephalosporin C <=> Cephalosporin C. Cephalosporin C + H2O <=> Deacetylcephalosporin C + Acetate (R03062, EC 3.1.1.41). Catalysed by cephalosporin-C deacetylase: RE92_13095, RE92_18575.
  Indole <=> L-Tryptophan. L-Serine + Indole <=> L-Tryptophan + H2O (R00674, EC 4.2.1.20). Catalysed by tryptophan synthase alpha chain: RE92_22155; tryptophan synthase beta chain: RE92_22150.
  S-Adenosyl-L-methionine <=> S-Adenosylmethioninamine. S-Adenosyl-L-methionine + H+ <=> S-Adenosylmethioninamine + CO2 (R00178, EC 4.1.1.50). Catalysed by S-adenosylmethionine decarboxylase: RE92_05140, RE92_17755.
  2,3,4,5-Tetrahydrodipicolinate <=> N-Acetyl-L-2-amino-6-oxopimelate. 2,3,4,5-Tetrahydrodipicolinate + Acetyl-CoA + H2O <=> N-Acetyl-L-2-amino-6-oxopimelate + CoA (R04364, EC 2.3.1.89). Catalysed by tetrahydrodipicolinate N-acetyltransferase: RE92_19625.
  L-Arginine <=> Urea + L-Ornithine. L-Arginine + H2O <=> L-Ornithine + Urea (R00551, EC 3.5.3.1). Catalysed by arginase: RE92_17540.
  L-Arginine <=> Agmatine. L-Arginine <=> Agmatine + CO2 (R00566, EC 4.1.1.19). Catalysed by arginine decarboxylase: RE92_21025.
  Agmatine <=> N-Carbamoylputrescine. Agmatine + H2O <=> N-Carbamoylputrescine + Ammonia (R01416, EC 3.5.3.12). Catalysed by agmatine deiminase: RE92_00730.
  Agmatine <=> N1-[(S)-3-amino-3-carboxypropyl]agmatine. N1-[(S)-3-amino-3-carboxypropyl]agmatine + NADP+ + H2O <=> Agmatine + L-Aspartate 4-semialdehyde + NADPH + H+ (R13291, EC 1.5.1.55). Catalysed by carboxyaminopropylagmatine dehydrogenase: RE92_03620.
  N1-[(S)-3-amino-3-carboxypropyl]agmatine <=> N1-(3-Aminopropyl)agmatine. N1-[(S)-3-amino-3-carboxypropyl]agmatine <=> N1-(3-Aminopropyl)agmatine + CO2 (R13284, EC 4.1.1.127). Catalysed by carboxyaminopropylagmatine decarboxylase: RE92_03615.
  Prephenate <=> 3-(4-Hydroxyphenyl)pyruvate. Prephenate + NAD+ <=> 3-(4-Hydroxyphenyl)pyruvate + CO2 + NADH + H+ (R01728, EC 1.3.1.12). Catalysed by prephenate dehydrogenase: RE92_22165.
  Isocitrate <=> Oxalosuccinate. Isocitrate + NADP+ <=> Oxalosuccinate + NADPH + H+ (R01899, EC 1.1.1.42). Catalysed by isocitrate dehydrogenase: RE92_03875.
  Oxalosuccinate <=> 2-Oxoglutarate. Oxalosuccinate <=> 2-Oxoglutarate + CO2 (R00268, EC 1.1.1.42). Catalysed by isocitrate dehydrogenase: RE92_03875.
  (S)-Malate <=> Oxaloacetate. (S)-Malate + Quinone <=> Oxaloacetate + Hydroquinone (R00361, EC 1.1.5.4). Catalysed by malate dehydrogenase (quinone): RE92_12105.
  (S)-Malate <=> Fumarate. (S)-Malate <=> Fumarate + H2O (R01082, EC 4.2.1.2). Catalysed by fumarate hydratase, class II: RE92_23670.
  D-Glucose 1-phosphate <=> alpha-D-Glucose 6-phosphate (R00959, EC 5.4.2.2). Catalysed by phosphoglucomutase: RE92_14075.
  alpha-D-Glucose 6-phosphate <=> beta-D-Glucose 6-phosphate (R02739, EC 5.3.1.9). Catalysed by glucose-6-phosphate isomerase: RE92_05315.
  beta-D-Glucose 6-phosphate <=> D-Glucono-1,5-lactone 6-phosphate. beta-D-Glucose 6-phosphate + NADP+ <=> D-Glucono-1,5-lactone 6-phosphate + NADPH + H+ (R02736, EC 1.1.1.363, 1.1.1.49). Catalysed by glucose-6-phosphate 1-dehydrogenase: RE92_01760, RE92_16320.
  D-Glucono-1,5-lactone 6-phosphate <=> 6-Phospho-D-gluconate. D-Glucono-1,5-lactone 6-phosphate + H2O <=> 6-Phospho-D-gluconate (R02035, EC 3.1.1.31). Catalysed by 6-phosphogluconolactonase: RE92_01735, RE92_09275.
  6-Phospho-D-gluconate <=> D-Ribulose 5-phosphate. 6-Phospho-D-gluconate + NADP+ <=> D-Ribulose 5-phosphate + CO2 + NADPH + H+ (R01528, EC 1.1.1.44). Catalysed by 6-phosphogluconate dehydrogenase: RE92_01755, RE92_21050.
  6-Phospho-D-gluconate <=> D-Ribulose 5-phosphate. 6-Phospho-D-gluconate + NAD+ <=> D-Ribulose 5-phosphate + CO2 + NADH + H+ (R10221, EC 1.1.1.343). Catalysed by 6-phosphogluconate dehydrogenase: RE92_01755, RE92_21050.
  beta-D-Glucose 6-phosphate <=> D-Glucono-1,5-lactone 6-phosphate. beta-D-Glucose 6-phosphate + NAD+ <=> D-Glucono-1,5-lactone 6-phosphate + NADH + H+ (R10907, EC 1.1.1.363). Catalysed by glucose-6-phosphate 1-dehydrogenase: RE92_01760, RE92_16320.
  alpha-D-Glucose 6-phosphate <=> beta-D-Fructose 6-phosphate (R02740, EC 5.3.1.9). Catalysed by glucose-6-phosphate isomerase: RE92_05315.
  alpha-D-Glucose 6-phosphate <=> D-Fructose 6-phosphate (R13199, EC 5.3.1.9). Catalysed by glucose-6-phosphate isomerase: RE92_05315.
  D-Glucose 1-phosphate <=> D-Glucose 6-phosphate (R08639, EC 5.4.2.2). Catalysed by phosphoglucomutase: RE92_14075.
  D-Glucose 6-phosphate <=> D-Glucose. ATP + D-Glucose <=> ADP + D-Glucose 6-phosphate (R00299, EC 2.7.1.2). Catalysed by glucokinase: RE92_09995, RE92_10805.
  D-Gluconic acid <=> 6-Phospho-D-gluconate. ATP + D-Gluconic acid <=> ADP + 6-Phospho-D-gluconate (R01737, EC 2.7.1.12). Catalysed by gluconokinase: RE92_09430, RE92_12190.
  D-Glucose 6-phosphate <=> D-Fructose 6-phosphate (R00771, EC 5.3.1.9). Catalysed by glucose-6-phosphate isomerase: RE92_05315.
  1D-myo-Inositol 3-phosphate <=> myo-Inositol. 1D-myo-Inositol 3-phosphate + H2O <=> myo-Inositol + Orthophosphate (R01187, EC 3.1.3.25). Catalysed by myo-inositol-1(or 4)-monophosphatase: RE92_07965.
  Starch <=> D-Glucose 1-phosphate. Starch + Orthophosphate <=> Amylose + D-Glucose 1-phosphate (R02111, EC 2.4.1.1). Catalysed by glycogen phosphorylase: RE92_01595; pullulanase: RE92_18425.
  Starch <=> Maltose + Dextrin. Starch <=> Dextrin + Maltose (R02112, EC 3.2.1.1, 3.2.1.133). Catalysed by alpha-amylase: RE92_00310, RE92_12815, RE92_13010; cyclomaltodextrinase / maltogenic alpha-amylase / neopullulanase: RE92_09475.
  Maltodextrin <=> Maltose. Maltodextrin + H2O <=> Maltose (R11262, EC 3.2.1.1, 3.2.1.133). Catalysed by alpha-amylase: RE92_00310, RE92_12815, RE92_13010; cyclomaltodextrinase / maltogenic alpha-amylase / neopullulanase: RE92_09475.
  L-Homoserine <=> O-Succinyl-L-homoserine. Succinyl-CoA + L-Homoserine <=> CoA + O-Succinyl-L-homoserine (R01777, EC 2.3.1.46). Catalysed by homoserine O-succinyltransferase/O-acetyltransferase: RE92_04645.
  O-Succinyl-L-homoserine <=> Succinate + L-Cystathionine. O-Succinyl-L-homoserine + L-Cysteine <=> L-Cystathionine + Succinate (R03260, EC 2.5.1.48). Catalysed by cystathionine gamma-synthase: RE92_04640.
  Succinate <=> Succinyl-CoA. ATP + Succinate + CoA <=> ADP + Orthophosphate + Succinyl-CoA (R00405, EC 6.2.1.5). Catalysed by succinyl-CoA synthetase alpha subunit: RE92_02475; succinyl-CoA synthetase beta subunit: sucC (RE92_02480).
  Succinate <=> Fumarate. Quinone + Succinate <=> Hydroquinone + Fumarate (R02164, EC 1.3.5.1). Catalysed by succinate dehydrogenase flavoprotein subunit: sdhA (RE92_16875); succinate dehydrogenase iron-sulfur subunit: sdhB (RE92_16880); succinate dehydrogenase cytochrome b subunit: RE92_16870.
  L-Threonine <=> Glycine. L-Threonine <=> Glycine + Acetaldehyde (R00751, EC 4.1.2.48). Catalysed by threonine aldolase: RE92_15270.
  L-Threonine <=> 2-Oxobutanoate. L-Threonine <=> 2-Oxobutanoate + Ammonia (R00996, EC 4.3.1.19). Catalysed by threonine dehydratase: RE92_07615.
  Penicillin <=> Penicilloic acid. Penicillin + H2O <=> Penicilloic acid (R06363, EC 3.5.2.6). Catalysed by beta-lactamase class A: RE92_24010.
  Fe-coproporphyrin III <=> Coproporphyrin III. Fe-coproporphyrin III + 2 H+ <=> Coproporphyrin III + Fe2+ (R11329, EC 4.99.1.9). Catalysed by protoporphyrin/coproporphyrin ferrochelatase: RE92_03430.
  Aminofructose 6-phosphate <=> Iminoerythrose 4-phosphate. Aminofructose 6-phosphate + D-Ribose 5-phosphate <=> Iminoerythrose 4-phosphate + Sedoheptulose 7-phosphate (R06590, EC 2.2.1.1). Catalysed by transketolase: RE92_05330, RE92_16440, RE92_16445.
  AMP <=> ADP. ATP + AMP <=> 2 ADP (R00127, EC 2.7.4.3). Catalysed by adenylate kinase: RE92_14925.
  IMP <=> 1-(5'-Phosphoribosyl)-5-formamido-4-imidazolecarboxamide. IMP + H2O <=> 1-(5'-Phosphoribosyl)-5-formamido-4-imidazolecarboxamide (R01127, EC 3.5.4.10). Catalysed by phosphoribosylaminoimidazolecarboxamide formyltransferase / IMP cyclohydrolase: purH (RE92_07720).
  IMP <=> Xanthosine 5'-phosphate. IMP + NAD+ + H2O <=> Xanthosine 5'-phosphate + NADH + H+ (R01130, EC 1.1.1.205). Catalysed by IMP dehydrogenase: RE92_11255.
  Xanthosine 5'-phosphate <=> Xanthine. Xanthosine 5'-phosphate + Diphosphate <=> Xanthine + 5-Phospho-alpha-D-ribose 1-diphosphate (R02142, EC 2.4.2.22, 2.4.2.8). Catalysed by hypoxanthine phosphoribosyltransferase: RE92_11410; xanthine phosphoribosyltransferase: RE92_03185, RE92_12560.
  Xanthosine 5'-phosphate <=> Xanthosine. Xanthosine 5'-phosphate + H2O <=> Xanthosine + Orthophosphate (R02719, EC 3.1.3.5). Catalysed by 5'-nucleotidase / UDP-sugar diphosphatase: RE92_06280.
  Xanthosine <=> Xanthine. Xanthosine + Orthophosphate <=> Xanthine + alpha-D-Ribose 1-phosphate (R02297, EC 2.4.2.1). Catalysed by purine-nucleoside phosphorylase: RE92_21800; purine-nucleoside phosphorylase: RE92_15405; purine/pyrimidine-nucleoside phosphorylase: RE92_05325.
  L-Asparagine <=> L-Aspartate. L-Asparagine + H2O <=> L-Aspartate + Ammonia (R00485, EC 3.5.1.1). Catalysed by L-asparaginase: RE92_07795, RE92_12635.
  Sulfate <=> Adenylyl sulfate. ATP + Sulfate <=> Diphosphate + Adenylyl sulfate (R00529, EC 2.7.7.4). Catalysed by sulfate adenylyltransferase: sat (RE92_14990).
  L-Asparagine <=> L-Aspartate. ATP + L-Aspartate + L-Glutamine + H2O <=> AMP + Diphosphate + L-Asparagine + L-Glutamate (R00578, EC 6.3.5.4). Catalysed by asparagine synthase (glutamine-hydrolysing): RE92_05885, RE92_14545, RE92_17510.
  (S)-Lactate <=> Pyruvate. (S)-Lactate + NAD+ <=> Pyruvate + NADH + H+ (R00703, EC 1.1.1.27). Catalysed by L-lactate dehydrogenase: ldh (RE92_09445), RE92_23580.
  Ethanol <=> Acetaldehyde. Ethanol + NADP+ <=> Acetaldehyde + NADPH + H+ (R00746, EC 1.1.1.2). Catalysed by alcohol dehydrogenase (NADP+): RE92_06890.
  Ethanol <=> Acetaldehyde. Ethanol + NAD+ <=> Acetaldehyde + NADH + H+ (R00754, EC 1.1.1.1). Catalysed by S-(hydroxymethyl)glutathione dehydrogenase / alcohol dehydrogenase: RE92_12390; acetaldehyde dehydrogenase / alcohol dehydrogenase: RE92_21475; alcohol dehydrogenase, propanol-preferring: RE92_00075, adhP (RE92_10275).
  5-Phosphoribosylamine <=> 5-Phospho-alpha-D-ribose 1-diphosphate. 5-Phosphoribosylamine + Diphosphate + L-Glutamate <=> L-Glutamine + 5-Phospho-alpha-D-ribose 1-diphosphate + H2O (R01072, EC 2.4.2.14). Catalysed by amidophosphoribosyltransferase: RE92_07740.
  L-Leucine <=> 4-Methyl-2-oxopentanoate. L-Leucine + 2-Oxoglutarate <=> 4-Methyl-2-oxopentanoate + L-Glutamate (R01090, EC 2.6.1.42). Catalysed by branched-chain amino acid aminotransferase: RE92_17925.
  Butanoyl-CoA <=> Crotonoyl-CoA. Butanoyl-CoA + NAD+ <=> Crotonoyl-CoA + NADH + H+ (R01171, EC 1.3.1.44). Catalysed by enoyl-[acyl-carrier protein] reductase / trans-2-enoyl-CoA reductase (NAD+): RE92_03570, RE92_18675.
  alpha-D-Glucose <=> beta-D-Glucose (R01602, EC 5.1.3.3). Catalysed by aldose 1-epimerase: RE92_16590, RE92_23655.
  beta-D-Glucose <=> beta-D-Glucose 6-phosphate. ATP + beta-D-Glucose <=> ADP + beta-D-Glucose 6-phosphate (R01600, EC 2.7.1.2). Catalysed by glucokinase: RE92_09995, RE92_10805.
  Apo-[acyl-carrier protein] <=> Acyl-carrier protein. CoA + Apo-[acyl-carrier protein] <=> Adenosine 3',5'-bisphosphate + Acyl-carrier protein (R01625, EC 2.7.8.7). Catalysed by holo-[acyl-carrier protein] synthase: RE92_08120.
  alpha-D-Glucose <=> alpha-D-Glucose 6-phosphate. ATP + alpha-D-Glucose <=> ADP + alpha-D-Glucose 6-phosphate (R01786, EC 2.7.1.2). Catalysed by glucokinase: RE92_09995, RE92_10805.
  N-Acetylornithine <=> N-Acetyl-L-glutamate 5-semialdehyde. N-Acetylornithine + 2-Oxoglutarate <=> N-Acetyl-L-glutamate 5-semialdehyde + L-Glutamate (R02283, EC 2.6.1.11). Catalysed by acetylornithine/N-succinyldiaminopimelate aminotransferase: RE92_14340.
  Bilirubin beta-diglucuronide <=> D-Urobilinogen. Bilirubin beta-diglucuronide + 2 H2O + 3 Reduced acceptor <=> D-Urobilinogen + 2 D-Glucuronate + 3 Acceptor (R04979, EC 3.2.1.31). Catalysed by beta-glucuronidase: RE92_24060.
  Prunasin <=> Mandelonitrile. Prunasin + H2O <=> Mandelonitrile + D-Glucose (R02558, EC 3.2.1.21). Catalysed by beta-glucosidase: RE92_06340, RE92_07180, RE92_10145, RE92_13445; beta-glucosidase: RE92_15715, RE92_17695.
  N6-Acetyl-LL-2,6-diaminoheptanedioate <=> LL-2,6-Diaminoheptanedioate. N6-Acetyl-LL-2,6-diaminoheptanedioate + H2O <=> Acetate + LL-2,6-Diaminoheptanedioate (R02733, EC 3.5.1.47). Catalysed by N-acetyldiaminopimelate deacetylase: RE92_19630.
  (R,R)-Butane-2,3-diol <=> (R)-Acetoin. (R,R)-Butane-2,3-diol + NAD+ <=> (R)-Acetoin + NADH + H+ (R02946, EC 1.1.1.4). Catalysed by (R,R)-butanediol dehydrogenase / meso-butanediol dehydrogenase / diacetyl reductase: RE92_19025.
  Prunasin <=> Amygdalin. Prunasin + D-Glucose <=> Amygdalin + H2O (R02985, EC 3.2.1.21). Catalysed by beta-glucosidase: RE92_06340, RE92_07180, RE92_10145, RE92_13445; beta-glucosidase: RE92_15715, RE92_17695.
  Links (S)-2-Methylbutanoyl-CoA and CoA. (S)-2-Methylbutanoyl-CoA + Enzyme N6-(dihydrolipoyl)lysine <=> CoA + [Dihydrolipoyllysine-residue (2-methylpropanoyl)transferase] S-(2-methylbutanoyl)dihydrolipoyllysine (R03174, EC 2.3.1.168). Catalysed by 2-oxoisovalerate dehydrogenase E2 component (dihydrolipoyl transacylase): RE92_21755.
  5-Phosphoribosylamine <=> 5'-Phosphoribosylglycinamide. ATP + 5-Phosphoribosylamine + Glycine <=> ADP + Orthophosphate + 5'-Phosphoribosylglycinamide (R04144, EC 6.3.4.13). Catalysed by phosphoribosylamine---glycine ligase: RE92_07715.
  5'-Phosphoribosylglycinamide <=> 5'-Phosphoribosyl-N-formylglycinamide. 10-Formyltetrahydrofolate + 5'-Phosphoribosylglycinamide <=> Tetrahydrofolate + 5'-Phosphoribosyl-N-formylglycinamide (R04325, EC 2.1.2.2). Catalysed by phosphoribosylglycinamide formyltransferase 1: RE92_07725.
  5'-Phosphoribosyl-N-formylglycinamide <=> 2-(Formamido)-N1-(5'-phosphoribosyl)acetamidine. ATP + 5'-Phosphoribosyl-N-formylglycinamide + L-Glutamine + H2O <=> ADP + Orthophosphate + 2-(Formamido)-N1-(5'-phosphoribosyl)acetamidine + L-Glutamate (R04463, EC 6.3.5.3). Catalysed by phosphoribosylformylglycinamidine synthase subunit PurS: RE92_07755; phosphoribosylformylglycinamidine synthase subunit PurQ / glutaminase: RE92_07750; phosphoribosylformylglycinamidine synthase subunit PurL: RE92_07745.
  2-(Formamido)-N1-(5'-phosphoribosyl)acetamidine <=> Aminoimidazole ribotide. ATP + 2-(Formamido)-N1-(5'-phosphoribosyl)acetamidine <=> ADP + Orthophosphate + Aminoimidazole ribotide (R04208, EC 6.3.3.1). Catalysed by phosphoribosylformylglycinamidine cyclo-ligase: RE92_07730.
  Aminoimidazole ribotide <=> 5-Carboxyamino-1-(5-phospho-D-ribosyl)imidazole. ATP + Aminoimidazole ribotide + HCO3- <=> ADP + Orthophosphate + 5-Carboxyamino-1-(5-phospho-D-ribosyl)imidazole (R07404, EC 6.3.4.18). Catalysed by 5-(carboxyamino)imidazole ribonucleotide synthase: RE92_07775.
  5-Carboxyamino-1-(5-phospho-D-ribosyl)imidazole <=> 1-(5-Phospho-D-ribosyl)-5-amino-4-imidazolecarboxylate (R07405, EC 5.4.99.18). Catalysed by 5-(carboxyamino)imidazole ribonucleotide mutase: RE92_07780.
  1-(5-Phospho-D-ribosyl)-5-amino-4-imidazolecarboxylate <=> 1-(5'-Phosphoribosyl)-5-amino-4-(N-succinocarboxamide)-imidazole. ATP + 1-(5-Phospho-D-ribosyl)-5-amino-4-imidazolecarboxylate + L-Aspartate <=> ADP + Orthophosphate + 1-(5'-Phosphoribosyl)-5-amino-4-(N-succinocarboxamide)-imidazole (R04591, EC 6.3.2.6). Catalysed by phosphoribosylaminoimidazole-succinocarboxamide synthase: RE92_07760.
  1-(5'-Phosphoribosyl)-5-amino-4-(N-succinocarboxamide)-imidazole <=> 1-(5'-Phosphoribosyl)-5-amino-4-imidazolecarboxamide. 1-(5'-Phosphoribosyl)-5-amino-4-(N-succinocarboxamide)-imidazole <=> Fumarate + 1-(5'-Phosphoribosyl)-5-amino-4-imidazolecarboxamide (R04559, EC 4.3.2.2). Catalysed by adenylosuccinate lyase: RE92_07770.
  1-(5'-Phosphoribosyl)-5-amino-4-imidazolecarboxamide <=> 1-(5'-Phosphoribosyl)-5-formamido-4-imidazolecarboxamide. 10-Formyltetrahydrofolate + 1-(5'-Phosphoribosyl)-5-amino-4-imidazolecarboxamide <=> Tetrahydrofolate + 1-(5'-Phosphoribosyl)-5-formamido-4-imidazolecarboxamide (R04560, EC 2.1.2.3). Catalysed by phosphoribosylaminoimidazolecarboxamide formyltransferase / IMP cyclohydrolase: purH.
  5'-Phosphoribosylglycinamide <=> 5'-Phosphoribosyl-N-formylglycinamide. Formate + ATP + 5'-Phosphoribosylglycinamide <=> ADP + Orthophosphate + 5'-Phosphoribosyl-N-formylglycinamide (R06974, EC 6.3.1.21). Catalysed by phosphoribosylglycinamide formyltransferase 2: purT (RE92_22535).
  N6-Acetyl-LL-2,6-diaminoheptanedioate <=> N-Acetyl-L-2-amino-6-oxopimelate. N6-Acetyl-LL-2,6-diaminoheptanedioate + 2-Oxoglutarate <=> N-Acetyl-L-2-amino-6-oxopimelate + L-Glutamate (R04467, EC 2.6.1.-). Catalysed by aminotransferase: RE92_19655.
  2-Octaprenyl-6-methoxy-1,4-benzoquinone <=> 2-Octaprenyl-3-methyl-6-methoxy-1,4-benzoquinone. 2-Octaprenyl-6-methoxy-1,4-benzoquinone + S-Adenosyl-L-methionine <=> 2-Octaprenyl-3-methyl-6-methoxy-1,4-benzoquinone + S-Adenosyl-L-homocysteine (R04990). Catalysed by demethylmenaquinone methyltransferase / 2-methoxy-6-polyprenyl-1,4-benzoquinol methylase: RE92_22080.
  meso-2,3-Butanediol <=> (S)-Acetoin. meso-2,3-Butanediol + NAD+ <=> (S)-Acetoin + NADH + H+ (R10504, EC 1.1.1.-). Catalysed by (R,R)-butanediol dehydrogenase / meso-butanediol dehydrogenase / diacetyl reductase: RE92_19025.
  Links Sinigrin and Sinigrin-6-phosphate. Sinigrin + Protein N(pi)-phospho-L-histidine <=> Sinigrin-6-phosphate + Protein histidine (R13791, EC 2.7.1.-). Catalysed by beta-glucoside PTS system EIICBA component: RE92_03690, RE92_05200, RE92_05210, RE92_16465, RE92_17155, RE92_17630, RE92_19260.
  UDP-glucose <=> D-Glucose 1-phosphate. UTP + D-Glucose 1-phosphate <=> Diphosphate + UDP-glucose (R00289, EC 2.7.7.9). Catalysed by UTP--glucose-1-phosphate uridylyltransferase: RE92_06080, RE92_10095, RE92_14515.
  D-Fructose <=> D-Fructose 6-phosphate. ATP + D-Fructose <=> ADP + D-Fructose 6-phosphate (R00760, EC 2.7.1.4). Catalysed by fructokinase: RE92_04660.
  Sucrose <=> D-Fructose. Sucrose + H2O <=> D-Fructose + D-Glucose (R00801, EC 3.2.1.26). Catalysed by beta-fructofuranosidase: RE92_06335, RE92_10250, RE92_15230, RE92_24045, RE92_24320.
  (S)-3-Methyl-2-oxopentanoic acid + Enzyme N6-(lipoyl)lysine <=> [Dihydrolipoyllysine-residue (2-methylpropanoyl)transferase] S-(2-methylbutanoyl)dihydrolipoyllysine + CO2 (R04225, EC 1.2.4.4). Catalysed by 2-oxoisovalerate dehydrogenase E1 component subunit alpha: RE92_21745; 2-oxoisovalerate dehydrogenase E1 component subunit beta: RE92_21750.
  Enzyme N6-(dihydrolipoyl)lysine + NAD+ <=> Enzyme N6-(lipoyl)lysine + NADH + H+ (R07618, EC 1.8.1.4). Catalysed by dihydrolipoyl dehydrogenase: RE92_08585, RE92_21740, RE92_23205.
  Sinigrin-6-phosphate + H2O <=> Allyl isothiocyanate + Sulfate + D-Glucose 6-phosphate (R13792, EC 3.2.1.86). Catalysed by 6-phospho-beta-glucosidase: RE92_00740, RE92_03685, RE92_12705, RE92_16455, RE92_17115, RE92_17645, RE92_19265.

Other genes on the map
  RE92_13380: nitric oxide synthase oxygenase [K00491; EC 1.14.14.47]
  RE92_02625: phosphate acyltransferase [K03621; EC 2.3.1.274]
  RE92_00725: carbon-nitrogen hydrolase [K12251; EC 3.5.1.53]

The pathway described above: Biosynthesis of secondary metabolites - Paenibacillus polymyxa Sb3-1
KEGG pathway ppoy01110

Modules complete in this genome
  Valine/isoleucine biosynthesis, pyruvate => valine / 2-oxobutanoate => isoleucine (M00019)
  Cysteine biosynthesis, serine => cysteine (M00021)
  Shikimate pathway, phosphoenolpyruvate + erythrose-4P => chorismate (M00022)
  C10-C20 isoprenoid biosynthesis, bacteria (M00364)
  Histidine biosynthesis, PRPP => histidine (M00026)
  Pantothenate biosynthesis, valine/L-aspartate => pantothenate (M00119)
  Threonine biosynthesis, aspartate => homoserine => threonine (M00018)
  Heme biosynthesis, plants and bacteria, glutamate => heme (M00121)
  C5 isoprenoid biosynthesis, non-mevalonate pathway (M00096)
  Leucine biosynthesis, 2-oxoisovalerate => 2-oxoisocaproate (M00432)
  Heme biosynthesis, archaea, siroheme => heme (M00847)
  dTDP-L-Rha biosynthesis, Glc-1P => dTDP-L-Rha (M00793)
